Pathway: Metabolic pathways - Shigella dysenteriae Sd197 (part 5 of 8)
KEGG pathway sdy01100
Organism: Shigella dysenteriae Sd197 (Prokaryotes > Bacteria > Enterobacteria > Shigella)
The steps and any description are KEGG's general ones. This genome's genes are matched to them by orthology.

[Methylcitrate cycle (module M00982, partly present)]
(3) 2-Methyl-trans-aconitate <=> (Z)-But-2-ene-1,2,3-tricarboxylate. Reaction R11264. No gene is listed for this step.
(4) (Z)-But-2-ene-1,2,3-tricarboxylate <=> (2S,3R)-3-Hydroxybutane-1,2,3-tricarboxylate. (2S,3R)-3-Hydroxybutane-1,2,3-tricarboxylate <=> (Z)-But-2-ene-1,2,3-tricarboxylate + H2O (R04425, EC 4.2.1.99). Catalysed by aconitate hydratase 2 / 2-methylisocitrate dehydratase: acnB.
(5) (2S,3R)-3-Hydroxybutane-1,2,3-tricarboxylate <=> Succinate. (2S,3R)-3-Hydroxybutane-1,2,3-tricarboxylate <=> Pyruvate + Succinate (R00409, EC 4.1.3.30). Catalysed by isocitrate/methylisocitrate lyase: aceA (SDY_4328).
(6) Succinate <=> Fumarate. Reaction R02164 (sdhA, sdhB, sdhC, sdhD, frdA, frdB, frdC, frdD), as in step 8 of module M00009.
(7) Fumarate <=> (S)-Malate. Reaction R01082 (SDY_1904, fumA, fumB, fumC, yggD), as in step 9 of module M00009.
(8) (S)-Malate <=> Oxaloacetate. Reaction R00342 (mdh), as in step 10 of module M00009. Alternatively: Reaction R00361 (yojH), as in step 10 of module M00009.

[Ascorbate degradation, ascorbate => D-xylulose-5P (module M00550, partly present)]
(1) Ascorbate <=> L-Ascorbate 6-phosphate. Protein N(pi)-phospho-L-histidine + Ascorbate <=> Protein histidine + L-Ascorbate 6-phosphate (R07671, EC 2.7.1.194). Catalysed by ascorbate PTS system EIIA or EIIAB component: ptxA (SDY_4364); ascorbate PTS system EIIB component: sgaB (SDY_4363); ascorbate PTS system EIIC component: sgaT (SDY_4362).
(2) L-Ascorbate 6-phosphate <=> 3-Dehydro-L-gulonate 6-phosphate. L-Ascorbate 6-phosphate + H2O <=> 3-Dehydro-L-gulonate 6-phosphate (R07677, EC 3.1.1.-). Catalysed by L-ascorbate 6-phosphate lactonase: yjfR (SDY_4361).
(3) 3-Dehydro-L-gulonate 6-phosphate <=> L-Xylulose 5-phosphate. 3-Dehydro-L-gulonate 6-phosphate + H+ <=> L-Xylulose 5-phosphate + CO2 (R07125, EC 4.1.1.85). Catalysed by 3-dehydro-L-gulonate-6-phosphate decarboxylase: sgaH (SDY_4365).
(4) L-Xylulose 5-phosphate <=> L-Ribulose 5-phosphate. Reaction R03244. No gene is listed for this step.
(5) L-Ribulose 5-phosphate <=> D-Xylulose 5-phosphate (R05850, EC 5.1.3.4). Catalysed by L-ribulose-5-phosphate 4-epimerase: araD (SDY_0088), sgaE (SDY_4367).

[Arginine succinyltransferase pathway, arginine => glutamate (module M00879, partly present)]
(1) L-Arginine <=> N2-Succinyl-L-arginine. Succinyl-CoA + L-Arginine <=> CoA + N2-Succinyl-L-arginine (R00832, EC 2.3.1.109). Catalysed by arginine N-succinyltransferase: SDY_1530.
(2) N2-Succinyl-L-arginine <=> N2-Succinyl-L-ornithine. N2-Succinyl-L-arginine + 2 H2O <=> N2-Succinyl-L-ornithine + CO2 + 2 Ammonia (R04189, EC 3.5.3.23). Catalysed by succinylarginine dihydrolase: SDY_1532.
(3) N2-Succinyl-L-ornithine <=> N-Succinyl-L-glutamate 5-semialdehyde. Reaction R04217. No gene is listed for this step.
(4) N-Succinyl-L-glutamate 5-semialdehyde <=> N-Succinyl-L-glutamate. N-Succinyl-L-glutamate 5-semialdehyde + NAD+ + H2O <=> N-Succinyl-L-glutamate + NADH + H+ (R05049, EC 1.2.1.71). Catalysed by succinylglutamic semialdehyde dehydrogenase: SDY_1531.
(5) N-Succinyl-L-glutamate <=> L-Glutamate. N-Succinyl-L-glutamate + H2O <=> L-Glutamate + Succinate (R00411, EC 3.5.1.96). Catalysed by succinylglutamate desuccinylase: ydjS (SDY_1533).

[Pyrimidine degradation, uracil => 3-hydroxypropanoate (module M00939, partly present)]
(1) Uracil <=> (Z)-3-Ureidoacrylate peracid. Uracil + Reduced FMN + Oxygen <=> (Z)-3-Ureidoacrylate peracid + FMN (R09936, EC 1.14.99.46). Catalysed by pyrimidine oxygenase: SDY_0987; flavin reductase: SDY_0982.
(2) (Z)-3-Ureidoacrylate peracid <=> (Z)-3-Peroxyaminoacrylate. Reaction R09947. No gene is listed for this step.
(3) (Z)-3-Peroxyaminoacrylate <=> Aminoacrylate (R09982). Catalysed by aminoacrylate peracid reductase: SDY_0985.
(4) Aminoacrylate <=> 3-Oxopropanoate. Aminoacrylate + H2O <=> 3-Oxopropanoate + Ammonia (R09983, EC 3.5.1.-). Catalysed by aminoacrylate hydrolase: SDY_0984.
(5) 3-Oxopropanoate <=> 3-Hydroxypropanoate. 3-Hydroxypropanoate + NADP+ <=> 3-Oxopropanoate + NADPH + H+ (R09289, EC 1.1.1.-). Catalysed by 3-hydroxypropanoate dehydrogenase: SDY_0983; 3-hydroxy acid dehydrogenase / malonic semialdehyde reductase: ydfG (SDY_1586).

[Adenine ribonucleotide degradation, AMP => Urate (module M00958, partly present)]
(1) AMP <=> IMP. Reaction R00181. No gene is listed for this step.
(2) IMP <=> Inosine. IMP + H2O <=> Inosine + Orthophosphate (R01126, EC 3.1.3.5, 3.1.3.-). Catalysed by 5'-nucleotidase: nagD (SDY_0609); 5'/3'-nucleotidase: surE (SDY_2943); 5'-nucleotidase / UDP-sugar diphosphatase: ushA (SDY_0438), ushA (SDY_P064); GMP/IMP 5'-nucleotidase: yrfG (SDY_3679).
(3) From the substrate of step 1: AMP <=> Adenosine. AMP + H2O <=> Adenosine + Orthophosphate (R00183, EC 3.1.3.5). Catalysed by 5'-nucleotidase: nagD; 5'/3'-nucleotidase: surE; 5'-nucleotidase / UDP-sugar diphosphatase: ushA.
(4) Adenosine <=> Inosine. Adenosine + H2O <=> Inosine + Ammonia (R01560, EC 3.5.4.4). Catalysed by adenosine deaminase: add (SDY_1846); purine-nucleoside/S-methyl-5'-thioadenosine phosphorylase / adenosine deaminase: yfiH (SDY_2836).
(5) Inosine <=> Hypoxanthine. Inosine + Orthophosphate <=> Hypoxanthine + alpha-D-Ribose 1-phosphate (R01863, EC 2.4.2.1). Catalysed by purine-nucleoside phosphorylase: deoD (SDY_4644); purine-nucleoside/S-methyl-5'-thioadenosine phosphorylase / adenosine deaminase: yfiH; purine/pyrimidine-nucleoside phosphorylase: yaiE (SDY_0352).
(6) Hypoxanthine <=> Xanthine. Reaction R01768 or R01769. No gene is listed for this step.
(7) Xanthine <=> Urate. Reaction R02103 or R02107. No gene is listed for this step.

[C1-unit interconversion, prokaryotes (module M00140, partly present)]
(1) Tetrahydrofolate <=> 5,10-Methylenetetrahydrofolate. 5,10-Methylenetetrahydrofolate + Glycine + H2O <=> Tetrahydrofolate + L-Serine (R00945, EC 2.1.2.1). Catalysed by glycine hydroxymethyltransferase: glyA (SDY_2741).
(2) 5,10-Methylenetetrahydrofolate <=> 5,10-Methenyltetrahydrofolate. 5,10-Methylenetetrahydrofolate + NADP+ <=> 5,10-Methenyltetrahydrofolate + NADPH (R01220, EC 1.5.1.5). Catalysed by methylenetetrahydrofolate dehydrogenase (NADP+) / methenyltetrahydrofolate cyclohydrolase: folD (SDY_0281).
(3) 5,10-Methenyltetrahydrofolate <=> 10-Formyltetrahydrofolate. 5,10-Methenyltetrahydrofolate + H2O <=> 10-Formyltetrahydrofolate + H+ (R01655, EC 3.5.4.9). Catalysed by methylenetetrahydrofolate dehydrogenase (NADP+) / methenyltetrahydrofolate cyclohydrolase: folD.
(4) 10-Formyltetrahydrofolate <=> Tetrahydrofolate. Reaction R00943. No gene is listed for this step.

[Isoleucine biosynthesis, pyruvate => 2-oxobutanoate (module M00535, partly present)]
(1) Pyruvate <=> (R)-2-Methylmalate. Reaction R07399. No gene is listed for this step.
(2) (R)-2-Methylmalate <=> 2-Methylmaleate. (R)-2-Methylmalate <=> 2-Methylmaleate + H2O (R03896, EC 4.2.1.35). Catalysed by 3-isopropylmalate/(R)-2-methylmalate dehydratase large subunit: leuC; 3-isopropylmalate/(R)-2-methylmalate dehydratase small subunit: leuD.
(3) 2-Methylmaleate <=> D-erythro-3-Methylmalate. 2-Methylmaleate + H2O <=> D-erythro-3-Methylmalate (R03898, EC 4.2.1.35). Catalysed by 3-isopropylmalate/(R)-2-methylmalate dehydratase large subunit: leuC; 3-isopropylmalate/(R)-2-methylmalate dehydratase small subunit: leuD.
(4) D-erythro-3-Methylmalate <=> 2-Oxobutanoate. 2-Oxobutanoate + CO2 + NADH + H+ <=> D-erythro-3-Methylmalate + NAD+ (R00994, EC 1.1.1.85). Catalysed by 3-isopropylmalate dehydrogenase: leuB.

[Cysteine biosynthesis, methionine => cysteine (module M00609, partly present)]
(1) L-Methionine <=> S-Adenosyl-L-methionine. Orthophosphate + Diphosphate + S-Adenosyl-L-methionine <=> ATP + L-Methionine + H2O (R00177, EC 2.5.1.6). Catalysed by S-adenosylmethionine synthetase: metK (SDY_3130).
(2) S-Adenosyl-L-methionine <=> S-Adenosyl-L-homocysteine. Reaction R10404. No gene is listed for this step.
(3) S-Adenosyl-L-homocysteine <=> S-Ribosyl-L-homocysteine. S-Adenosyl-L-homocysteine + H2O <=> S-Ribosyl-L-homocysteine + Adenine (R00194, EC 3.2.2.9). Catalysed by adenosylhomocysteine nucleosidase: pfs (SDY_0175).
(4) S-Ribosyl-L-homocysteine <=> L-Homocysteine. S-Ribosyl-L-homocysteine <=> (S)-4,5-Dihydroxypentane-2,3-dione + L-Homocysteine (R01291, EC 4.4.1.21). Catalysed by S-ribosylhomocysteine lyase: ygaG (SDY_2884).
(5) L-Homocysteine <=> L-Cystathionine. Reaction R10305. No gene is listed for this step.
(6) L-Cystathionine <=> L-Cysteine. Reaction R01001. No gene is listed for this step.

[GABA biosynthesis, prokaryotes, putrescine => GABA (module M00136, partly present)]
(1) Putrescine <=> gamma-L-Glutamylputrescine. ATP + L-Glutamate + Putrescine <=> ADP + Orthophosphate + gamma-L-Glutamylputrescine (R07414, EC 6.3.1.11). Catalysed by gamma-glutamylputrescine synthase: SDY_1947.
(2) gamma-L-Glutamylputrescine <=> gamma-Glutamyl-gamma-aminobutyraldehyde. gamma-L-Glutamylputrescine + H2O + Oxygen <=> gamma-Glutamyl-gamma-aminobutyraldehyde + Ammonia + Hydrogen peroxide (R07415, EC 1.4.3.-). Catalysed by gamma-glutamylputrescine oxidase: ordL (SDY_1943).
(3) gamma-Glutamyl-gamma-aminobutyraldehyde <=> 4-(L-gamma-Glutamylamino)butanoate. Reaction R07417 or R07418. No gene is listed for this step.
(4) 4-(L-gamma-Glutamylamino)butanoate <=> 4-Aminobutanoate. Reaction R07419. No gene is listed for this step.

[Guanine ribonucleotide degradation, GMP => Urate (module M00959, partly present)]
(1) GMP <=> Guanosine. GMP + H2O <=> Guanosine + Orthophosphate (R01227, EC 3.1.3.5, 3.1.3.-). Catalysed by 5'-nucleotidase: nagD; 5'/3'-nucleotidase: surE; 5'-nucleotidase / UDP-sugar diphosphatase: ushA; GMP/IMP 5'-nucleotidase: yrfG.
(2) Guanosine <=> Guanine. Guanosine + Orthophosphate <=> Guanine + alpha-D-Ribose 1-phosphate (R02147, EC 2.4.2.1). Catalysed by purine-nucleoside phosphorylase: deoD; purine-nucleoside/S-methyl-5'-thioadenosine phosphorylase / adenosine deaminase: yfiH; purine/pyrimidine-nucleoside phosphorylase: yaiE.
(3) Guanine <=> Xanthine. Reaction R01676. No gene is listed for this step.
(4) Xanthine <=> Urate. Reaction R02103 or R02107. No gene is listed for this step.

[GDP-DDmanHep biosynthesis, sedoheptulose-7P => GDP-DDmanHep (module M01028, partly present)]
(1) Sedoheptulose 7-phosphate <=> D-glycero-alpha-D-manno-Heptose 7-phosphate (R09769, EC 5.3.1.28). Catalysed by D-sedoheptulose 7-phosphate isomerase: gmhA.
(2) D-glycero-alpha-D-manno-Heptose 7-phosphate <=> D-glycero-alpha-D-manno-Heptose 1,7-bisphosphate. Reaction R09770. No gene is listed for this step.
(3) D-glycero-alpha-D-manno-Heptose 1,7-bisphosphate <=> D-glycero-alpha-D-manno-Heptose 1-phosphate. D-glycero-alpha-D-manno-Heptose 1,7-bisphosphate + H2O <=> D-glycero-alpha-D-manno-Heptose 1-phosphate + Orthophosphate (R09771, EC 3.1.3.83). Catalysed by D-glycero-D-manno-heptose 1,7-bisphosphate phosphatase: yaeD.
(4) D-glycero-alpha-D-manno-Heptose 1-phosphate <=> GDP-D-glycero-alpha-D-manno-heptose. Reaction R09772. No gene is listed for this step.

[Further reactions]
3-Hydroxypropionyl-CoA <=> Propenoyl-CoA. 3-Hydroxypropionyl-CoA <=> Propenoyl-CoA + H2O (R03045, EC 4.2.1.17). Catalysed by 3-hydroxyacyl-CoA dehydrogenase / enoyl-CoA hydratase / 3-hydroxybutyryl-CoA epimerase: SDY_2542; 3-hydroxyacyl-CoA dehydrogenase / enoyl-CoA hydratase / 3-hydroxybutyryl-CoA epimerase / enoyl-CoA isomerase: fadB.
Propenoyl-CoA <=> Propanoyl-CoA. Propanoyl-CoA + NADP+ <=> Propenoyl-CoA + NADPH + H+ (R00919, EC 1.3.1.-). Catalysed by acrylyl-CoA reductase (NADPH): yhdH (SDY_3428).
Acetaldehyde <=> Acetyl-CoA. Acetaldehyde + CoA + NAD+ <=> Acetyl-CoA + NADH + H+ (R00228, EC 1.2.1.10). Catalysed by acetaldehyde dehydrogenase / alcohol dehydrogenase: adhE (SDY_1295).
3-Oxo-OPC8-CoA <=> OPC6-CoA. OPC6-CoA + Acetyl-CoA <=> CoA + 3-Oxo-OPC8-CoA (R07891, EC 2.3.1.16). Catalysed by acetyl-CoA acyltransferase: SDY_2543, fadA.
3-Oxo-OPC6-CoA <=> OPC4-CoA. OPC4-CoA + Acetyl-CoA <=> CoA + 3-Oxo-OPC6-CoA (R07895, EC 2.3.1.16). Catalysed by acetyl-CoA acyltransferase: SDY_2543, fadA.
3-Oxo-OPC4-CoA <=> (+)-7-Isojasmonic acid CoA. (+)-7-Isojasmonic acid CoA + Acetyl-CoA <=> CoA + 3-Oxo-OPC4-CoA (R07899, EC 2.3.1.16). Catalysed by acetyl-CoA acyltransferase: SDY_2543, fadA.
2-Oxoglutarate <=> L-Glutamate. L-Glutamate + NADP+ + H2O <=> 2-Oxoglutarate + Ammonia + NADPH + H+ (R00248, EC 1.4.1.13, 1.4.1.4). Catalysed by glutamate dehydrogenase (NADP+): gdhA (SDY_1514); glutamate synthase (NADPH) large chain: gltB (SDY_3393); glutamate synthase (NADPH) small chain: gltD (SDY_3394).
L-Glutamate <=> L-threo-3-Methylaspartate. L-threo-3-Methylaspartate <=> L-Glutamate (R00262, EC 5.4.99.1). Catalysed by methylaspartate mutase sigma subunit: SDY_0676; methylaspartate mutase epsilon subunit: SDY_0674.
L-threo-3-Methylaspartate <=> Mesaconate. L-threo-3-Methylaspartate <=> Mesaconate + Ammonia (R03696, EC 4.3.1.2). Catalysed by methylaspartate ammonia-lyase: SDY_0673.
D-Erythrose 4-phosphate + Glycerone phosphate <=> Sedoheptulose 1,7-bisphosphate. Sedoheptulose 1,7-bisphosphate <=> Glycerone phosphate + D-Erythrose 4-phosphate (R01829, EC 4.1.2.13). Catalysed by fructose-bisphosphate aldolase, class II: fba, SDY_4132; fructose-bisphosphate aldolase, class I: SDY_2270.
5'-Methylthioadenosine <=> 5-Methylthio-D-ribose. 5'-Methylthioadenosine + H2O <=> Adenine + 5-Methylthio-D-ribose (R01401, EC 3.2.2.9). Catalysed by adenosylhomocysteine nucleosidase: pfs.
5'-Methylthioadenosine <=> S-Methyl-5-thio-D-ribose 1-phosphate. 5'-Methylthioadenosine + Orthophosphate <=> Adenine + S-Methyl-5-thio-D-ribose 1-phosphate (R01402, EC 2.4.2.28). Catalysed by purine-nucleoside/S-methyl-5'-thioadenosine phosphorylase / adenosine deaminase: yfiH.
4-Methylthio-2-oxobutanoic acid <=> L-Methionine. 4-Methylthio-2-oxobutanoic acid + L-Glutamate <=> L-Methionine + 2-Oxoglutarate (R07396, EC 2.6.1.57). Catalysed by aromatic-amino-acid transaminase: tyrB.
trans-Anhydromevalonate 5-phosphate <=> Isopentenyl phosphate. trans-Anhydromevalonate 5-phosphate <=> Isopentenyl phosphate + CO2 (R12895, EC 4.1.1.126). Catalysed by flavin prenyltransferase: ubiX, SDY_2938.
L-Lysine <=> D-Lysine (R00460, EC 5.1.1.10). Catalysed by amino-acid racemase: ygeA (SDY_3057).
2-Oxoadipate <=> (R)-2-Hydroxyglutarate. 2-Oxoadipate + Oxygen <=> (R)-2-Hydroxyglutarate + CO2 (R13011, EC 1.13.11.93). Catalysed by 2-oxoadipate dioxygenase/decarboxylase: SDY_1757.
(R)-2-Hydroxyglutarate <=> 2-Oxoglutarate (R13036, EC 1.1.-.-). Catalysed by (R)-2-hydroxyglutarate dehydrogenase: ydiJ (SDY_1675).
Hydroxypyruvate <=> D-Glycerate. D-Glycerate + NAD+ <=> Hydroxypyruvate + NADH + H+ (R01388, EC 1.1.1.81). Catalysed by glyoxylate/hydroxypyruvate/2-ketogluconate reductase: yiaE (SDY_4350); glyoxylate/hydroxypyruvate reductase: ycdW (SDY_1004).
D-Glycerate <=> 2-Phospho-D-glycerate. D-Glycerate + ATP <=> 2-Phospho-D-glycerate + ADP (R08572, EC 2.7.1.165). Catalysed by glycerate 2-kinase: yhaD (SDY_3318).
2-Phosphoglycolate <=> Glycolate. 2-Phosphoglycolate + H2O <=> Glycolate + Orthophosphate (R01334, EC 3.1.3.18). Catalysed by phosphoglycolate phosphatase: gph (SDY_3694).
Hydroxypyruvate <=> D-Glycerate. D-Glycerate + NADP+ <=> Hydroxypyruvate + NADPH + H+ (R01392, EC 1.1.1.79, 1.1.1.81). Catalysed by glyoxylate/hydroxypyruvate/2-ketogluconate reductase: yiaE; glyoxylate/hydroxypyruvate reductase: ycdW.
Uridine <=> alpha-D-Ribose 1-phosphate. Uridine + Orthophosphate <=> Uracil + alpha-D-Ribose 1-phosphate (R01876, EC 2.4.2.2, 2.4.2.3). Catalysed by uridine phosphorylase: udp (SDY_3912); purine/pyrimidine-nucleoside phosphorylase: yaiE.
D-Ribulose 1-phosphate <=> Glycerone phosphate. D-Ribulose 1-phosphate <=> Glycerone phosphate + Glycolaldehyde (R12696, EC 4.1.2.17). Catalysed by L-fuculose-phosphate aldolase: fucA (SDY_3017).
Xylitol <=> D-Xylulose. Xylitol + NAD+ <=> D-Xylulose + NADH + H+ (R01896, EC 1.1.1.14). Catalysed by L-iditol 2-dehydrogenase: ydjJ (SDY_1493).
5-Carboxy-2-pentenoyl-CoA <=> (3S)-3-Hydroxyadipyl-CoA. 5-Carboxy-2-pentenoyl-CoA + H2O <=> (3S)-3-Hydroxyadipyl-CoA (R06942, EC 4.2.1.17). Catalysed by 3-hydroxyacyl-CoA dehydrogenase / enoyl-CoA hydratase / 3-hydroxybutyryl-CoA epimerase: SDY_2542; 3-hydroxyacyl-CoA dehydrogenase / enoyl-CoA hydratase / 3-hydroxybutyryl-CoA epimerase / enoyl-CoA isomerase: fadB.
(3S)-3-Hydroxyadipyl-CoA <=> 3-Oxoadipyl-CoA. (3S)-3-Hydroxyadipyl-CoA + NAD+ <=> 3-Oxoadipyl-CoA + NADH + H+ (R06941, EC 1.1.1.35). Catalysed by 3-hydroxyacyl-CoA dehydrogenase / enoyl-CoA hydratase / 3-hydroxybutyryl-CoA epimerase: SDY_2542; 3-hydroxyacyl-CoA dehydrogenase / enoyl-CoA hydratase / 3-hydroxybutyryl-CoA epimerase / enoyl-CoA isomerase: fadB.
3-Oxoadipyl-CoA <=> Succinyl-CoA. Succinyl-CoA + Acetyl-CoA <=> CoA + 3-Oxoadipyl-CoA (R00829, EC 2.3.1.16). Catalysed by acetyl-CoA acyltransferase: SDY_2543, fadA.
Coproporphyrin III <=> Fe-coproporphyrin III. Fe-coproporphyrin III + 2 H+ <=> Coproporphyrin III + Fe2+ (R11329, EC 4.99.1.9). Catalysed by protoporphyrin/coproporphyrin ferrochelatase: hemH.
L-Leucine <=> 4-Methyl-2-oxopentanoate. L-Leucine + 2-Oxoglutarate <=> 4-Methyl-2-oxopentanoate + L-Glutamate (R01090, EC 2.6.1.42). Catalysed by branched-chain amino acid aminotransferase: ilvE.
D-Fructose 6-phosphate <=> D-Mannose 6-phosphate. D-Mannose 6-phosphate <=> D-Fructose 6-phosphate (R00772, EC 5.3.1.8). Catalysed by mannose-6-phosphate isomerase: manA (SDY_1829).
Oxaloacetate <=> L-Aspartate. L-Aspartate + 2-Oxoglutarate <=> Oxaloacetate + L-Glutamate (R00355, EC 2.6.1.1). Catalysed by aspartate aminotransferase: aspC.
Pyruvate <=> L-Alanine. L-Alanine + 2-Oxoglutarate <=> Pyruvate + L-Glutamate (R00258, EC 2.6.1.2). Catalysed by alanine-synthesizing transaminase: SDY_2486.
N-Acetyl-L-citrulline <=> L-Citrulline. N-Acetyl-L-citrulline + H2O <=> Acetate + L-Citrulline (R09107, EC 3.5.1.16). Catalysed by acetylornithine deacetylase: argE.
Anthraniloyl-CoA <=> 2-Methylquinolin-4-ol. Anthraniloyl-CoA + 2 Malonyl-CoA <=> 2-Methylquinolin-4-ol + 3 CO2 + 3 CoA (R12049, EC 2.3.1.-). Catalysed by acyl carrier protein: acpP (SDY_2056), acp (SDY_P162).
Indoleglycerol phosphate <=> Indole. Indoleglycerol phosphate <=> Indole + D-Glyceraldehyde 3-phosphate (R02340, EC 4.2.1.20). Catalysed by tryptophan synthase alpha chain: trpA; tryptophan synthase beta chain: trpB.
5,10-Methylenetetrahydrofolate <=> 5-Methyltetrahydrofolate. 5-Methyltetrahydrofolate + NAD+ <=> 5,10-Methylenetetrahydrofolate + NADH + H+ (R07168, EC 1.5.1.54). Catalysed by methylenetetrahydrofolate reductase (NADH): metF (SDY_3776).
5-Aminopentanal <=> 5-Aminopentanoate. 5-Aminopentanal + NAD+ + H2O <=> 5-Aminopentanoate + NADH + H+ (R12215, EC 1.2.1.19). Catalysed by aminobutyraldehyde dehydrogenase: SDY_1730.
Thiamin monophosphate <=> Thiamine. Thiamin monophosphate + H2O <=> Thiamine + Orthophosphate (R02135, EC 3.1.3.100). Catalysed by ribosome biogenesis GTPase / thiamine phosphate phosphatase: yjeQ (SDY_4431).
Uracil <=> 5,6-Dihydrouracil. 5,6-Dihydrouracil + NAD+ <=> Uracil + NADH + H+ (R00977, EC 1.3.1.1). Catalysed by dihydropyrimidine dehydrogenase (NAD+) subunit PreT: SDY_2140.
Thymine <=> (R)-5,6-Dihydrothymine. (R)-5,6-Dihydrothymine + NAD+ <=> Thymine + NADH + H+ (R11026, EC 1.3.1.1). Catalysed by dihydropyrimidine dehydrogenase (NAD+) subunit PreT: SDY_2140.
Isocitrate <=> Glyoxylate. Isocitrate <=> Succinate + Glyoxylate (R00479, EC 4.1.3.1). Catalysed by isocitrate/methylisocitrate lyase: aceA.
5-Hydroxyisourate <=> 5-Hydroxy-2-oxo-4-ureido-2,5-dihydro-1H-imidazole-5-carboxylate. 5-Hydroxyisourate + H2O <=> 5-Hydroxy-2-oxo-4-ureido-2,5-dihydro-1H-imidazole-5-carboxylate (R06601, EC 3.5.2.17). Catalysed by 5-hydroxyisourate hydrolase: SDY_1038.
L-Threonine <=> 2-Oxobutanoate. L-Threonine <=> 2-Oxobutanoate + Ammonia (R00996, EC 4.3.1.19). Catalysed by threonine dehydratase: tdcB (SDY_3309), ilvA (SDY_3976).
7,8-Dihydroneopterin 3'-triphosphate <=> 6-Pyruvoyltetrahydropterin. 7,8-Dihydroneopterin 3'-triphosphate <=> 6-Pyruvoyltetrahydropterin + Triphosphate (R04286, EC 4.2.3.12). Catalysed by 6-pyruvoyltetrahydropterin/6-carboxytetrahydropterin synthase: ygcM.
N-Acetyl-D-mannosamine <=> N-Acetyl-D-mannosamine 6-phosphate. ATP + N-Acetyl-D-mannosamine <=> ADP + N-Acetyl-D-mannosamine 6-phosphate (R02705, EC 2.7.1.60). Catalysed by N-acylmannosamine kinase: yhcI (SDY_3397).
Ammonia <=> L-Glutamine. ATP + L-Glutamate + Ammonia <=> ADP + Orthophosphate + L-Glutamine (R00253, EC 6.3.1.2). Catalysed by glutamine synthetase: glnA (SDY_3873).
(2R)-3-Sulfolactate <=> 3-Sulfopyruvate. (2R)-3-Sulfolactate + NAD+ <=> 3-Sulfopyruvate + NADH + H+ (R07136, EC 1.1.1.37). Catalysed by malate dehydrogenase: mdh.
O-Phospho-L-homoserine <=> L-Threonine. O-Phospho-L-homoserine + H2O <=> L-Threonine + Orthophosphate (R01466, EC 4.2.3.1). Catalysed by threonine synthase: thrC (SDY_0004).
Reduced FMN <=> FMN. Reduced FMN + NAD+ <=> FMN + NADH + H+ (R05705, EC 1.5.1.41). Catalysed by NAD(P)H-flavin reductase: ubiB (SDY_3901).
D-Altronate <=> 2-Dehydro-3-deoxy-D-gluconate. D-Altronate <=> 2-Dehydro-3-deoxy-D-gluconate + H2O (R01540, EC 4.2.1.7). Catalysed by altronate hydrolase: uxaA (SDY_3276).
1-Dephospho-KDO2-lipid A <=> 1-PEtN-KDO2-lipid A. Phosphatidylethanolamine + 1-Dephospho-KDO2-lipid A <=> Diacylglycerol + 1-PEtN-KDO2-lipid A (R12202, EC 2.7.8.43). Catalysed by lipid A ethanolaminephosphotransferase: yjdB (SDY_4099).
L-Serine <=> Pyruvate. L-Serine <=> Pyruvate + Ammonia (R00220, EC 4.3.1.17, 4.3.1.19). Catalysed by L-serine dehydratase: sdaA (SDY_1720), sdaB (SDY_3014), yhaP (SDY_3304); threonine dehydratase: tdcB, ilvA.
8-Amino-7-(carboxyamino)nonanoate <=> Dethiobiotin. 8-Amino-7-(carboxyamino)nonanoate + ATP <=> Dethiobiotin + ADP + Orthophosphate (R12934, EC 6.3.3.3). Catalysed by dethiobiotin synthetase: bioD, SDY_1563.
Decaprenol phosphate + UDP-N-acetyl-D-glucosamine <=> GlcNAc-pyrophosphoryldecaprenol. UDP-N-acetyl-D-glucosamine + Decaprenol phosphate <=> UMP + GlcNAc-pyrophosphoryldecaprenol (R12075, EC 2.7.8.35). Catalysed by UDP-GlcNAc:undecaprenyl-phosphate/decaprenyl-phosphate GlcNAc-1-phosphate transferase: rfe (SDY_3964).
S-Adenosyl-L-methionine <=> S-Adenosyl-L-homocysteine. S-Adenosyl-L-methionine + DNA cytosine <=> S-Adenosyl-L-homocysteine + 5-Methylcytosine in DNA (R04858, EC 2.1.1.37). Catalysed by DNA (cytosine-5)-methyltransferase 1: dcm (SDY_1045).
1D-myo-Inositol 3-phosphate <=> myo-Inositol. 1D-myo-Inositol 3-phosphate + H2O <=> myo-Inositol + Orthophosphate (R01187, EC 3.1.3.25). Catalysed by myo-inositol-1(or 4)-monophosphatase: suhB (SDY_2729).
(S)-Malate <=> Pyruvate + CO2. (S)-Malate + NADP+ <=> Pyruvate + CO2 + NADPH + H+ (R00216, EC 1.1.1.40). Catalysed by malate dehydrogenase (oxaloacetate-decarboxylating)(NADP+): SDY_2645.
sn-Glycerol 3-phosphate <=> 1-Acyl-sn-glycerol 3-phosphate. sn-Glycerol 3-phosphate + Acyl-CoA <=> 1-Acyl-sn-glycerol 3-phosphate + CoA (R00851, EC 2.3.1.15). Catalysed by glycerol-3-phosphate O-acyltransferase: plsB (SDY_4533).
1-Acyl-sn-glycerol 3-phosphate <=> Phosphatidate. Phosphatidate + CoA <=> 1-Acyl-sn-glycerol 3-phosphate + Acyl-CoA (R02241, EC 2.3.1.51). Catalysed by 1-acyl-sn-glycerol-3-phosphate acyltransferase: plsC (SDY_3219).
(S)-1-Pyrroline-5-carboxylate <=> L-Proline. L-Proline + NAD+ <=> (S)-1-Pyrroline-5-carboxylate + NADH + H+ (R01248, EC 1.5.1.2). Catalysed by pyrroline-5-carboxylate reductase: proC.
1,6-Anhydro-N-acetyl-beta-muramate <=> N-Acetylmuramic acid 6-phosphate. ATP + 1,6-Anhydro-N-acetyl-beta-muramate + H2O <=> ADP + N-Acetylmuramic acid 6-phosphate (R12755, EC 2.7.1.170). Catalysed by anhydro-N-acetylmuramic acid kinase: SDY_1863.
L-Glutamate <=> 4-Aminobutanoate. L-Glutamate <=> 4-Aminobutanoate + CO2 (R00261, EC 4.1.1.15). Catalysed by glutamate decarboxylase: gadB, gadA.
Succinate semialdehyde <=> Succinate. Succinate semialdehyde + NAD+ + H2O <=> Succinate + NADH + H+ (R00713, EC 1.2.1.16, 1.2.1.24). Catalysed by succinate-semialdehyde dehydrogenase: SDY_1632.
Succinate semialdehyde <=> Succinate. Succinate semialdehyde + NADP+ + H2O <=> Succinate + NADPH + H+ (R00714, EC 1.2.1.16). Catalysed by succinate-semialdehyde dehydrogenase: SDY_1632.
Prephenate <=> L-Arogenate. Oxaloacetate + L-Arogenate <=> L-Aspartate + Prephenate (R01731, EC 2.6.1.57). Catalysed by aromatic-amino-acid transaminase: tyrB.
alpha-D-Glucose 6-phosphate <=> D-Glucose 1-phosphate. D-Glucose 1-phosphate <=> alpha-D-Glucose 6-phosphate (R00959, EC 5.4.2.2). Catalysed by phosphoglucomutase: pgm.
L-Ornithine <=> D-Ornithine (R00672, EC 5.1.1.10). Catalysed by amino-acid racemase: ygeA.
L-Arogenate <=> L-Phenylalanine. L-Arogenate <=> L-Phenylalanine + H2O + CO2 (R00691, EC 4.2.1.51). Catalysed by chorismate mutase / prephenate dehydratase: pheA.
N-Acetyl-D-glucosamine <=> N-Acetyl-D-glucosamine 6-phosphate. ATP + N-Acetyl-D-glucosamine <=> ADP + N-Acetyl-D-glucosamine 6-phosphate (R01201, EC 2.7.1.59). Catalysed by N-acetylglucosamine kinase: ycfX (SDY_2031).
L-Ornithine <=> Putrescine. L-Ornithine <=> Putrescine + CO2 (R00670, EC 4.1.1.17). Catalysed by ornithine decarboxylase: speC (SDY_3107).
Hexadecanoic acid <=> Palmitoyl-CoA. ATP + Hexadecanoic acid + CoA <=> AMP + Palmitoyl-CoA + Diphosphate (R01280, EC 6.2.1.3). Catalysed by long-chain-fatty-acid---CoA ligase: fadD (SDY_1709).
Ubiquinone + NADH + H+ => Ubiquinol + NAD+. Ubiquinone + NADH + H+ + 4 H+ <=> Ubiquinol + NAD+ + 4 H+ (R11945, EC 7.1.1.2). Catalysed by NADH-quinone oxidoreductase subunit A: nuoA (SDY_2484); NADH-quinone oxidoreductase subunit B: nuoB (SDY_2483); NADH-quinone oxidoreductase subunit E: nuoE (SDY_2481); NADH-quinone oxidoreductase subunit F: nuoF (SDY_2480); NADH-quinone oxidoreductase subunit G: nuoG (SDY_2479); NADH-quinone oxidoreductase subunit H: nuoH (SDY_2478); NADH-quinone oxidoreductase subunit I: nuoI (SDY_2477); NADH-quinone oxidoreductase subunit J: nuoJ (SDY_2476); NADH-quinone oxidoreductase subunit K: nuoK (SDY_2475); NADH-quinone oxidoreductase subunit L: nuoL (SDY_2474); NADH-quinone oxidoreductase subunit M: nuoM (SDY_2473); NADH-quinone oxidoreductase subunit N: nuoN (SDY_2472); NADH-quinone oxidoreductase subunit C/D: nuoC (SDY_2482).
D-Ribose 5-phosphate <=> 5-Phospho-alpha-D-ribose 1-diphosphate. ATP + D-Ribose 5-phosphate <=> AMP + 5-Phospho-alpha-D-ribose 1-diphosphate (R01049, EC 2.7.6.1). Catalysed by ribose-phosphate pyrophosphokinase: prsA (SDY_1256).
2-Oxoadipate <=> Glutaryl-CoA. 2-Oxoadipate + CoA + NAD+ <=> Glutaryl-CoA + CO2 + NADH + H+ (R01933, EC 1.2.1.-). Catalysed by dihydrolipoyl dehydrogenase: lpdA; 2-oxoglutarate dehydrogenase E2 component (dihydrolipoamide succinyltransferase): sucB.
Malonyl-[acyl-carrier protein] + Hexadecanoyl-[acp] <=> 3-Oxostearoyl-[acp]. Hexadecanoyl-[acp] + Malonyl-[acyl-carrier protein] <=> 3-Oxostearoyl-[acp] + Acyl-carrier protein + CO2 (R07762, EC 2.3.1.179, 2.3.1.41). Catalysed by 3-oxoacyl-[acyl-carrier-protein] synthase I: fabB; 3-oxoacyl-[acyl-carrier-protein] synthase II: fabF, SDY_3629.
3-Oxostearoyl-[acp] <=> (3R)-3-Hydroxyoctadecanoyl-[acyl-carrier protein]. 3-Oxostearoyl-[acp] + NADPH + H+ <=> (3R)-3-Hydroxyoctadecanoyl-[acyl-carrier protein] + NADP+ (R07763, EC 1.1.1.100). Catalysed by 3-oxoacyl-[acyl-carrier protein] reductase: fabG.
(3R)-3-Hydroxyoctadecanoyl-[acyl-carrier protein] <=> (2E)-Octadecenoyl-[acp]. (3R)-3-Hydroxyoctadecanoyl-[acyl-carrier protein] <=> (2E)-Octadecenoyl-[acp] + H2O (R07764, EC 2.3.1.-, 4.2.1.-). Catalysed by 3-hydroxyacyl-[acyl-carrier-protein] dehydratase: fabZ.
(2E)-Octadecenoyl-[acp] <=> Octadecanoyl-[acyl-carrier protein]. (2E)-Octadecenoyl-[acp] + NADH + H+ <=> Octadecanoyl-[acyl-carrier protein] + NAD+ (R07765, EC 1.3.1.9). Catalysed by enoyl-[acyl-carrier protein] reductase I: fabI.
Octanoic acid <=> [Lipoyl-carrier protein E2]-N6-octanoyl-L-lysine. ATP + Octanoic acid + Lipoyl-carrier protein E2 <=> [Lipoyl-carrier protein E2]-N6-octanoyl-L-lysine + AMP + Diphosphate (R12429, EC 6.3.1.20). Catalysed by lipoate---protein ligase: lplA (SDY_4647).
Retinol <=> Retinal. Retinol + NAD+ <=> Retinal + NADH + H+ (R02124, EC 1.1.1.1). Catalysed by alcohol dehydrogenase, propanol-preferring: adhP (SDY_1608).
CoA <=> Acyl-carrier protein. CoA + Apo-[acyl-carrier protein] <=> Adenosine 3',5'-bisphosphate + Acyl-carrier protein (R01625, EC 2.7.8.7, 2.7.8.-). Catalysed by holo-[acyl-carrier protein] synthase: acpS (SDY_2804); enterobactin synthetase component D / holo-[acyl-carrier protein] synthase: entD (SDY_0511); 4'-phosphopantetheinyl transferase: yhhU (SDY_3630).
Pantetheine 4'-phosphate <=> Dephospho-CoA. Dephospho-CoA + H2O <=> Pantetheine 4'-phosphate + AMP (R03036, EC 3.6.1.9). Catalysed by nucleoside triphosphate diphosphatase: mazG (SDY_2998).
(S)-3-Hydroxybutanoyl-CoA <=> (R)-3-Hydroxybutanoyl-CoA (R03276, EC 5.1.2.3). Catalysed by 3-hydroxyacyl-CoA dehydrogenase / enoyl-CoA hydratase / 3-hydroxybutyryl-CoA epimerase: SDY_2542; 3-hydroxyacyl-CoA dehydrogenase / enoyl-CoA hydratase / 3-hydroxybutyryl-CoA epimerase / enoyl-CoA isomerase: fadB.
Propanoyl-CoA <=> Propanoyl phosphate. Propanoyl-CoA + Orthophosphate <=> Propanoyl phosphate + CoA (R00921, EC 2.3.1.8). Catalysed by phosphate acetyltransferase: pta.
Propanoyl-CoA <=> 2-Methylacetoacetyl-CoA. Propanoyl-CoA + Acetyl-CoA <=> CoA + 2-Methylacetoacetyl-CoA (R00927, EC 2.3.1.16). Catalysed by acetyl-CoA acyltransferase: SDY_2543, fadA.
2,5-Dichloro-4-oxohex-2-enedioate <=> 2,5-Dichloro-carboxymethylenebut-2-en-4-olide. 2,5-Dichloro-carboxymethylenebut-2-en-4-olide + H2O <=> 2,5-Dichloro-4-oxohex-2-enedioate (R06835, EC 3.1.1.45). Catalysed by carboxymethylenebutenolidase: SDY_3913.
Fumarate <=> L-Aspartate. L-Aspartate <=> Fumarate + Ammonia (R00490, EC 4.3.1.1). Catalysed by aspartate ammonia-lyase: aspA (SDY_4444).
L-Glutamate <=> L-Glutamine. L-Glutamine + H2O <=> L-Glutamate + Ammonia (R00256, EC 3.5.1.2, 6.3.5.5). Catalysed by glutaminase: yneH (SDY_1631); carbamoyl-phosphate synthase large subunit: carB; carbamoyl-phosphate synthase small subunit: carA.
